A KEGG organism pathway
Organism: Methanococcus maripaludis C5 (Prokaryotes > Archaea > Methanobacteriota > Methanococcus)
Genes are placed on KEGG's reference pathway by orthology. The organism may not use every step.

Reaction sequence 1
(1) L-Glutamate => N-Acetyl-L-glutamate. Acetyl-CoA + L-Glutamate <=> CoA + N-Acetyl-L-glutamate (R00259, EC 2.3.1.1). Catalysed by glutamate N-acetyltransferase / amino-acid N-acetyltransferase: MmarC5_0705.
(2) N-Acetyl-L-glutamate => N-Acetyl-L-glutamate 5-phosphate. ATP + N-Acetyl-L-glutamate <=> ADP + N-Acetyl-L-glutamate 5-phosphate (R02649, EC 2.7.2.8). Catalysed by acetylglutamate kinase: MmarC5_1614.
(3) N-Acetyl-L-glutamate 5-phosphate => N-Acetyl-L-glutamate 5-semialdehyde. N-Acetyl-L-glutamate 5-semialdehyde + Orthophosphate + NADP+ <=> N-Acetyl-L-glutamate 5-phosphate + NADPH + H+ (R03443, EC 1.2.1.38). Catalysed by N-acetyl-gamma-glutamyl-phosphate reductase: MmarC5_1562.
(4) N-Acetyl-L-glutamate 5-semialdehyde => N-Acetylornithine. N-Acetylornithine + 2-Oxoglutarate <=> N-Acetyl-L-glutamate 5-semialdehyde + L-Glutamate (R02283, EC 2.6.1.11). Catalysed by acetylornithine/N-succinyldiaminopimelate aminotransferase: MmarC5_0483.
(5) N-Acetylornithine <=> L-Ornithine. N-Acetylornithine + L-Glutamate <=> L-Ornithine + N-Acetyl-L-glutamate (R02282, EC 2.3.1.35). Catalysed by glutamate N-acetyltransferase / amino-acid N-acetyltransferase: MmarC5_0705.

Reaction sequence 2
(1) Carbamoyl phosphate + L-Ornithine => L-Citrulline. Carbamoyl phosphate + L-Ornithine <=> Orthophosphate + L-Citrulline (R01398, EC 2.1.3.3). Catalysed by ornithine carbamoyltransferase: MmarC5_1054.
(2) L-Citrulline + L-Aspartate => N-(L-Arginino)succinate. ATP + L-Citrulline + L-Aspartate <=> AMP + Diphosphate + N-(L-Arginino)succinate (R01954, EC 6.3.4.5). Catalysed by argininosuccinate synthase: MmarC5_1604.
(3) N-(L-Arginino)succinate => L-Arginine + Fumarate. N-(L-Arginino)succinate <=> Fumarate + L-Arginine (R01086, EC 4.3.2.1). Catalysed by argininosuccinate lyase: MmarC5_1671.

Reaction sequence 3 (genes listed for only part of it)
(1) Ammonia => L-Glutamine. ATP + L-Glutamate + Ammonia <=> ADP + Orthophosphate + L-Glutamine (R00253, EC 6.3.1.2). Catalysed by glutamine synthetase: MmarC5_0384.
(2) L-Glutamine => Carbamoyl phosphate. 2 ATP + L-Glutamine + HCO3- + H2O <=> 2 ADP + Orthophosphate + L-Glutamate + Carbamoyl phosphate (R00575, EC 6.3.5.5). Catalysed by carbamoyl-phosphate synthase large subunit: MmarC5_0581; carbamoyl-phosphate synthase small subunit: MmarC5_1820.
(3) Carbamoyl phosphate => L-Citrulline. Reaction R01398 (MmarC5_1054), as in step 1 of reaction sequence 2.
(4) L-Citrulline => N-(L-Arginino)succinate. Reaction R01954 (MmarC5_1604), as in step 2 of reaction sequence 2.
(5) N-(L-Arginino)succinate => L-Arginine. Reaction R01086 (MmarC5_1671), as in step 3 of reaction sequence 2.
(6) L-Arginine => CO2 + Ammonia. Reaction R13308. No gene is listed for this step.

Further reactions
  L-Glutamine => Ammonia. L-Glutamine + H2O <=> L-Glutamate + Ammonia (R00256, EC 3.5.1.2, 6.3.5.5). Catalysed by carbamoyl-phosphate synthase large subunit: MmarC5_0581; carbamoyl-phosphate synthase small subunit: MmarC5_1820; phosphoribosylformylglycinamidine synthase subunit PurQ / glutaminase: MmarC5_1497.
  2-Oxoglutarate => L-Glutamate. L-Alanine + 2-Oxoglutarate <=> Pyruvate + L-Glutamate (R00258, EC 2.6.1.2). Catalysed by alanine-synthesizing transaminase: MmarC5_0182.
  2-Oxoglutarate => L-Glutamate. L-Aspartate + 2-Oxoglutarate <=> Oxaloacetate + L-Glutamate (R00355, EC 2.6.1.1). Catalysed by aspartate aminotransferase: MmarC5_0517.

This pathway is Arginine biosynthesis - Methanococcus maripaludis C5.
KEGG pathway mmq00220
Class: Metabolism > Amino acid metabolism

Modules complete in this genome
  Ornithine biosynthesis, glutamate => ornithine (M00028)
  Arginine biosynthesis, ornithine => arginine (M00844)
